One subsystem of KBase model GCF_000024025.1, a genome-scale metabolic model of Catenulispora acidiphila DSM 44928: 6 reactions and 26 genes.
The model file names no subsystems; reactions are grouped by the subsystem or pathway that their identifiers have in BiGG, VMH, KEGG or MetaCyc, so a group may be only a fragment of its pathway.

reaction | equation | compartment | EC | gene rule | PMID
3-Oxopropanoate:NAD+ oxidoreductase (decarboxylating, CoA-acetylating) | NAD + CoA + 3-Oxopropanoate ⇌ NADH + CO2 + Acetyl-CoA | cytosol | 1.2.1.18, 1.2.1.27 | CACI_RS35095 | -
L-Alanine:3-oxopropanoate aminotransferase | L-Alanine + 3-Oxopropanoate ⇌ Pyruvate + beta-Alanine | cytosol | 2.6.1.18 | CACI_RS07710 | -
3-aminopropanal:NAD+ oxidoreductase | NADH + 2 H+ + beta-Alanine ⇌ H2O + NAD + 3-Aminopropanal | cytosol | 1.2.1.-, 1.2.1.19, 1.2.1.3 | CACI_RS38675 and CACI_RS05050 and CACI_RS22400 and CACI_RS13095 and CACI_RS25225 and CACI_RS03935 and CACI_RS36125 and CACI_RS03940 and CACI_RS09925 and CACI_RS10590 and CACI_RS10625 and CACI_RS27015 | -
(R)-Pantoate:beta-alanine ligase (AMP-forming) | ATP + beta-Alanine + Pantoate → PPi + AMP + 2 H+ + PAN | cytosol | 6.3.2.1 | CACI_RS41420 | -
3-Hydroxypropionyl-CoA hydro-lyase | 3-Hydroxypropanoyl-CoA ⇌ H2O + Acrylyl-CoA | cytosol | 4.2.1.116, 4.2.1.17 | CACI_RS06365 and CACI_RS39240 and CACI_RS26235 and CACI_RS30645 and CACI_RS39205 and CACI_RS11325 and CACI_RS43270 and CACI_RS27330 and CACI_RS33575 and CACI_RS05685 | -
L-aspartate 1-carboxy-lyase (beta-alanine-forming) | L-Aspartate + H+ → CO2 + beta-Alanine | cytosol | 4.1.1.11, 4.1.1.15 | CACI_RS41415 | -

Genes: CACI_RS35095, CACI_RS07710, CACI_RS06365, CACI_RS39240, CACI_RS26235, CACI_RS30645, CACI_RS39205, CACI_RS11325, CACI_RS43270, CACI_RS27330, CACI_RS33575, CACI_RS05685, CACI_RS41415, CACI_RS38675, CACI_RS05050, CACI_RS22400, CACI_RS13095, CACI_RS25225, CACI_RS03935, CACI_RS36125, CACI_RS03940, CACI_RS09925, CACI_RS10590, CACI_RS10625, CACI_RS27015, CACI_RS41420

Subsystem: beta-Alanine metabolism